One subsystem of blankName (QuantitativeBiology/ai-hackathon-humangem), a genome-scale metabolic model of Homo sapiens: 44 reactions and 73 genes.

1. ethanol:NAD+ oxidoreductase, EC 1.1.1.1, 1.1.1.71
   ethanol + NAD+ → acetaldehyde + H+ + NADH  (cytosol)
   Genes: ADHFE1 or ADH6 or PTGR3 or ADH1A or ADH7 or ADH1B or ADH5 or ADH4 or ADH1C
   Evidence: PMID 10868354, 12491384, 12818203, 14674758, 15289102, 15299346, 15327949, 15682493, 15713978
   Rhea 25291, 25290; KEGG R00754; MetaNetX MNXR95725

2. Acetaldehyde:NADP+ oxidoreductase, EC 1.2.1.5
   acetaldehyde + H2O + NADP+ → acetate + 2 H+ + NADPH  (cytosol)
   Genes: ALDH3B1 or ALDH3A1 or ALDH3B2 or ALDH1A3
   Evidence: PMID 16411662, 2060039, 7779080, 8155713, 8605195, 9228057
   Rhea 25299, 25298; KEGG R00711; MetaNetX MNXR95750

3. Acetate:CoA ligase (AMP-forming), EC 6.2.1.1
   acetate + ATP + CoA → acetyl-CoA + AMP + PPi  (cytosol)
   Genes: ACSS2
   Evidence: PMID 10843999, 11150295, 2884217, 4737256, 5995
   Rhea 23177, 23176; KEGG R00235; MetaNetX MNXR95413

4. ATP:acetate adenylyltransferase, EC 6.2.1.1
   acetate + ATP + H+ → acetyl adenylate + PPi  (cytosol)
   Genes: ACSS2
   Evidence: PMID 10843999, 14086739, 238571, 2901103
   KEGG R00316; MetaNetX MNXR105307

5. acetyl adenylate:CoA acetyltransferase, EC 6.2.1.1
   acetyl adenylate + CoA → acetyl-CoA + AMP + H+  (cytosol)
   Genes: ACSS2
   Evidence: PMID 10843999, 14086739, 238571, 2901103
   KEGG R00236; MetaNetX MNXR105304

6. Ethanol:NADP+ oxidoreductase, EC 1.1.1.2
   ethanol + NADP+ → acetaldehyde + H+ + NADPH  (cytosol)
   Genes: AKR1A1
   KEGG R00746; MetaNetX MNXR95726

7. (S)-Lactate:NAD+ oxidoreductase, EC 1.1.1.27
   H+ + NADH + pyruvate ⇌ L-lactate + NAD+  (peroxisome)
   Genes: LDHB or LDHA
   Evidence: PMID 12042361, 17045662, 7449128, 9927705, 25247702
   Rhea 23444; KEGG R00703; MetaNetX MNXR101040

8. Acetaldehyde:NAD+ oxidoreductase, EC 1.2.1.3
   acetaldehyde + H2O + NAD+ → acetate + 2 H+ + NADH  (mitochondria)
   Genes: ALDH3A2 or ALDH2 or ALDH1B1 or ALDH9A1 or ALDH7A1
   Rhea 25295, 25294; KEGG R00710; MetaNetX MNXR106570, MNXR95749

9. Acetate:CoA ligase (AMP-forming), EC 6.2.1.1
   acetate + ATP + CoA → acetyl-CoA + AMP + PPi  (mitochondria)
   Genes: ACSS3 or ACSS1
   Evidence: PMID 10843999, 11150295, 2884217, 4737256, 5995
   Rhea 23177, 23176; KEGG R00235; MetaNetX MNXR95413

10. 2-Oxopropanal:NADP+ oxidoreductase, EC 1.2.1.49
   H2O + methylglyoxal + NADP+ → 2 H+ + NADPH + pyruvate  (cytosol)
   Genes: PTGR3
   Evidence: PMID 20958, 4383524, 4391087, 6014, 7107625, 7107626, 7144586, 7763257, 7993370
   KEGG R00205; MetaNetX MNXR95787

11. (S)-Lactate:NAD+ oxidoreductase, EC 1.1.1.27
   H+ + NADH + pyruvate ⇌ L-lactate + NAD+  (cytosol)
   Genes: LDHB or LDHA or LDHC or LDHAL6A or LDHAL6B
   Evidence: PMID 12042361, 17045662, 7449128, 9927705
   Rhea 23444; KEGG R00703; MetaNetX MNXR101040

12. 2-phospho-D-glycerate hydro-lyase (phosphoenolpyruvate-forming), EC 4.2.1.11
   2-phospho-D-glycerate ⇌ H2O + PEP  (cytosol)
   Genes: ENO1 or ENO3 or ENO2
   Evidence: PMID 3536714, 7357031
   Rhea 10164; KEGG R00658; MetaNetX MNXR97932

13. ATP:pyruvate 2-O-phosphotransferase, EC 2.7.1.40
   ADP + H+ + PEP → ATP + pyruvate  (cytosol)
   Genes: PKM or PKLR
   Evidence: PMID 1009117, 7154942
   Rhea 18159, 18157; KEGG R00200; MetaNetX MNXR103371

14. D-phosphoglycerate 2,3-phosphomutase, EC 5.4.2.11
   2-phospho-D-glycerate ⇌ 3-phospho-D-glycerate  (cytosol)
   Genes: PGAM2 or PGAM1 or BPGM or PGAM4
   Evidence: PMID 2840859, 6322090, 9688259
   Rhea 15901; KEGG R01518; MetaNetX MNXR102547

15. ATP:3-phospho-D-glycerate 1-phosphotransferase, EC 2.7.2.3
   1,3-bisphospho-D-glycerate + ADP ⇌ 3-phospho-D-glycerate + ATP  (cytosol)
   Genes: CRISP3 or PGK1 or PGK2
   Evidence: PMID 367367, 4203909
   Rhea 14801; KEGG R01512; MetaNetX MNXR102538

16. 3-Phospho-D-glyceroyl phosphate phosphohydrolase, EC 3.6.1.7
   1,3-bisphospho-D-glycerate + H2O → 3-phospho-D-glycerate + H+ + Pi  (cytosol)
   Genes: ACYP1 or ACYP2
   KEGG R01515; MetaNetX MNXR95410

17. 3-phospho-D-glycerate 1,2-phosphomutase, EC 5.4.2.1, 5.4.2.4
   1,3-bisphospho-D-glycerate → 2,3-bisphospho-D-glycerate + H+  (cytosol)
   Genes: PGAM2 or PGAM1 or BPGM or PGAM4
   Rhea 17765; KEGG R01662; MetaNetX MNXR107112

18. 2,3-bisphospho-D-glycerate 2-phosphohydrolase, EC 3.1.3.13
   2,3-bisphospho-D-glycerate + H2O → 3-phospho-D-glycerate + Pi  (cytosol)
   Genes: ACYP1 or ACYP2
   Rhea 21904; KEGG R01516; MetaNetX MNXR107035

19. D-glyceraldehyde-3-phosphate:NAD+ oxidoreductase (phosphorylating), EC 1.2.1.12
   1,3-bisphospho-D-glycerate + H+ + NADH ⇌ D-glyceraldehyde 3-phosphate + NAD+ + Pi  (cytosol)
   Genes: GAPDHS or GAPDH
   Evidence: PMID 12027953, 14993695, 3370218, 7144574
   Rhea 10300; KEGG R01061; MetaNetX MNXR100040

20. D-fructose-1,6-bisphosphate D-glyceraldehyde-3-phosphate-lyase (glycerone-phosphate-forming), EC 4.1.2.13
   DHAP + D-glyceraldehyde 3-phosphate ⇌ fructose-1,6-bisphosphate  (cytosol)
   Genes: ALDOC or ALDOB or ALDOA
   Evidence: PMID 10641038, 10797566, 12417303, 12676688, 1392515, 2752067
   Rhea 14729; KEGG R01068; MetaNetX MNXR99459

21. D-Fructose-1,6-bisphosphate 1-phosphohydrolase, EC 3.1.3.11
   fructose-1,6-bisphosphate + H2O → fructose-6-phosphate + Pi  (cytosol)
   Genes: FBP2 or FBP1
   Evidence: PMID 15295071, 214743, 3032541
   Rhea 11064; KEGG R00762; MetaNetX MNXR106670, MNXR99465

22. ATP:D-fructose-6-phosphate 1-phosphotransferase, EC 2.7.1.11
   ATP + fructose-6-phosphate → ADP + fructose-1,6-bisphosphate + H+  (cytosol)
   Genes: PFKP or PFKL or PFKM
   Evidence: PMID 12049998, 5667967
   Rhea 16109; KEGG R00756; MetaNetX MNXR102507, MNXR106666

23. UTP:D-fructose-6-phosphate 1-phosphotransferase, EC 2.7.1.11
   fructose-6-phosphate + UTP → fructose-1,6-bisphosphate + H+ + UDP  (cytosol)
   Genes: PFKP or PFKL or PFKM
   Evidence: PMID 11945275, 4276999
   KEGG R00769; MetaNetX MNXR105312, MNXR106676

24. D-glucose-6-phosphate aldose-ketose-isomerase, EC 5.3.1.9
   fructose-6-phosphate ⇌ glucose-6-phosphate  (cytosol)
   Genes: GPI
   Evidence: PMID 2272676, 2843500
   Rhea 11816; KEGG R00771; MetaNetX MNXR102535, MNXR106678

25. alpha-D-glucose 1,6-phosphomutase, EC 5.4.2.2, 5.4.2.5, 5.4.2.6, 5.2.2.2
   glucose-1-phosphate ⇌ glucose-6-phosphate  (cytosol)
   Genes: PGM1 or PGM2
   Evidence: PMID 600270
   KEGG R08639; MetaNetX MNXR102528, MNXR102548

26. D-glyceraldehyde-3-phosphate aldose-ketose-isomerase, EC 5.3.1.1
   DHAP ⇌ D-glyceraldehyde 3-phosphate  (cytosol)
   Genes: TPI1
   Evidence: PMID 1168838, 15262334, 15522269, 1959537, 2339591
   Rhea 18585; KEGG R01015; MetaNetX MNXR104918

27. MAR08360, EC 1.11.1.6
   ethanol + H2O2 → acetaldehyde + 2 H2O  (peroxisome)
   Genes: CAT
   MetaNetX MNXR96461

28. MAR08757
   ethanol + H+ + NADPH + O2 → acetaldehyde + 2 H2O + NADP+  (cytosol)
   Genes: CYP2E1
   MetaNetX MNXR97980

29. Glycerol-3-Phosphate Dehydrogenase (FAD), Mitochondrial, EC 1.1.5.3, 1.1.99.5
   FAD [mitochondria] + sn-glycerol-3-phosphate [cytosol] → DHAP [cytosol] + FADH2 [mitochondria]
   Genes: GPD2
   Evidence: PMID 11955283, 2115809, 2923620, 3338458, 340460, 8401296, 8549872, 8579375, 9171333, 9244403, 9559543, 11385633
   Rhea 18977; KEGG R00849, R00848; MetaNetX MNXR99878, MNXR106713

30. sedoheptulose 1,7-bisphosphate D-glyceraldehyde-3-phosphate-lyase, EC 4.1.2.13
   DHAP + erythrose-4-phosphate → sedoheptulose-1,7-bisphosphate  (cytosol)
   Genes: ALDOC or ALDOB
   Evidence: PMID 10214945, 2198022, 4052378, 4084320, 6952783
   Rhea 30167; KEGG R01829; MetaNetX MNXR105337, MNXR99461

31. MAR20035, EC 5.1.3.3
   alpha-D-glucose → beta-D-glucose  (nucleus)
   Genes: GALM
   Rhea 10264; KEGG R01602; MetaNetX MNXR107082

32. MAR20036, EC 5.1.3.3
   alpha-D-glucose → beta-D-glucose  (cytosol)
   Genes: GALM
   Rhea 10264; KEGG R01602; MetaNetX MNXR107082

33. D-glucose 1-epimerase, EC 5.1.3.3
   beta-D-glucose ⇌ glucose  (cytosol)
   Genes: GALM
   Rhea 10267, 10264; KEGG R01602; MetaNetX MNXR107082

34. ATP:D-glucose 6-phosphotransferase, EC 2.7.1.1, 2.7.1.2, 2.7.1.147
   ATP + glucose → ADP + glucose-6-phosphate + H+  (cytosol)
   Genes: GCK or HKDC1 or HK1 or HK2 or HK3
   Evidence: PMID 16906315, 7061426, 7150652, 8717435
   Rhea 17825; KEGG R00299; MetaNetX MNXR100612

35. ADP:D-glucose 6-phosphotransferase, EC 2.7.1.147
   ADP + glucose → AMP + glucose-6-phosphate + H+  (cytosol)
   Genes: ADPGK
   Rhea 11460, 11461; KEGG R09086; MetaNetX MNXR112530

36. MAR20037, EC 1.2.1.3, 1.2.1.5
   H2O + NADP+ + octanal → 2 H+ + NADPH + octanoic acid  (cytosol)
   Genes: ALDH3B1
   Rhea 59904; MetaNetX MNXR133380

37. MAR20040, EC 1.2.1.3, 1.2.1.5
   H2O + NADP+ + hexanal → 2 H+ + hexanoic acid + NADPH  (cytosol)
   Genes: ALDH3B1
   Rhea 59908; MetaNetX MNXR133381

38. MAR20041
   4-hydroxy-2-nonenal + H2O + NADP+ → 2 H+ + NADPH + (E)-4-hydroxynon-2-enoate  (cytosol)
   Genes: ALDH3B1
   Rhea 59912; MetaNetX MNXR171402

39. MAR20042, EC 1.2.1.5
   H2O + NADP+ + (2E)-octenal → 2 H+ + NADPH + (2E)-octenoate  (cytosol)
   Genes: ALDH3B1
   Rhea 59916; MetaNetX MNXR133378

40. MAR20043
   H2O + NAD+ + (2E)-octenal → 2 H+ + NADH + (2E)-octenoate  (cytosol)
   Genes: ALDH3B1
   Rhea 59920; MetaNetX MNXR171404

41. MAR20069
   2-(alpha-hydroxyethyl)thiamine-diphosphate + lipoamide → S-acetyldihydrolipoamide + thiamin-PP  (mitochondria)
   Genes: (PDHA1 and PDHB and DLAT) or (PDHA2 and PDHB and DLAT)

42. acetyl-CoA:enzyme N6-(dihydrolipoyl)lysine S-acetyltransferase, EC 2.3.1.12
   CoA + S-acetyldihydrolipoamide → acetyl-CoA + dihydrolipoamide  (mitochondria)
   Genes: PDHX and DLAT
   Evidence: PMID 12108679, 14741190
   Rhea 17017; KEGG R02569; MetaNetX MNXR102430, MNXR107584

43. D-Glucose-6-phosphate phosphohydrolase, EC 3.1.3.9
   glucose-6-phosphate + H2O → glucose + Pi  (endoplasmic reticulum)
   Genes: G6PC1 or G6PC3 or G6PC2
   Evidence: PMID 12101013, 12485600, 1662952, 6291517, 6321405, 6935637
   Rhea 16689; KEGG R00303; MetaNetX MNXR99912, MNXR195425

44. MAR08652, EC 3.1.3.9
   carbamoyl-phosphate + glucose → CO2 + glucose-6-phosphate + NH3  (endoplasmic reticulum)
   Genes: G6PC1 or G6PC3 or G6PC2
   MetaNetX MNXR96485

Subsystem: Glycolysis / Gluconeogenesis